Organism: Bos taurus
Category: Metabolic

Description:
A triglyceride (TG, triacylglycerol, TAG, or triacylglyceride) is an ester derived from glycerol and three fatty acids. Triglycerides are the main constituents of body fat in humans and other animals, as well as vegetable fat. They are also present in the blood to enable the bidirectional transference of adipose fat and blood glucose from the liver, and are a major component of human skin oils (Wikipedia). De novo biosynthesis of triglycerides is also known as the phosphatidic acid pathway, and it is mainly associated with the liver and adipose tissue. All membrane-localized enzymes are coloured dark green in the image. First, dihydroxyacetone phosphate (or glycerone phosphate) from glycolysis is used by the cytosolic enzyme glycerol-3-phosphate dehydrogenase [NAD(+)] to synthesize sn-glycerol 3-phosphate. Second, the mitochondrial outer membrane enzyme glycerol-3-phosphate acyltransferase esterifies an acyl-group to the sn-1 position of sn-glycerol 3-phosphate to form 1-acyl-sn-glycerol 3-phosphate (lysophosphatidic acid or LPA). The next three steps are localized to the endoplasmic reticulum membrane. The enzyme 1-acyl-sn-glycerol-3-phosphate acyltransferase converts LPA into phosphatidic acid (1,2-diacyl-sn-glycerol 3-phosphate) by esterifying an acyl-group to the sn-2 position of the glycerol backbone. Next, magnesium-dependent phosphatidate phosphatase catalyzes the conversion of phosphatidic acid into diacylglycerol. Last, the enzyme diacylglycerol O-acyltransferase synthesizes triacylglycerol from diacylglycerol and a fatty acyl-CoA.

Reactions and transport:
1. NADH + Dihydroxyacetone phosphate + Hydrogen Ion => NAD + Glycerol 3-phosphate; catalysed by Glycerol-3-phosphate dehydrogenase [NAD(+)], cytoplasmic (GPD1)
2. alpha-Linolenoyl-CoA + Glycerol 3-phosphate => Coenzyme A + LPA(18:3(9Z,12Z,15Z)/0:0); catalysed by Dihydroxyacetone phosphate acyltransferase (GNPAT)
3. Transport: LPA(18:3(9Z,12Z,15Z)/0:0) [Mitochondrial Outer Membrane] => LPA(18:3(9Z,12Z,15Z)/0:0) [Endoplasmic Reticulum Membrane]
4. LPA(18:3(9Z,12Z,15Z)/0:0) + Stearidonoyl-CoA => Coenzyme A + PA(18:3(9Z,12Z,15Z)/18:4(6Z,9Z,12Z,15Z)); catalysed by 1-acyl-sn-glycerol-3-phosphate acyltransferase alpha (AGPAT1)
5. Water + PA(18:3(9Z,12Z,15Z)/18:4(6Z,9Z,12Z,15Z)) => DG(18:3(9Z,12Z,15Z)/18:4(6Z,9Z,12Z,15Z)/0:0) + Phosphate; catalysed by Lipin 1 (LPIN1)
6. DG(18:3(9Z,12Z,15Z)/18:4(6Z,9Z,12Z,15Z)/0:0) + Docosadienoyl-CoA => Coenzyme A + TG(18:3(9Z,12Z,15Z)/18:4(6Z,9Z,12Z,15Z)/22:2(13Z,16Z)); catalysed by Diacylglycerol O-acyltransferase 1 (DGAT1)

Linked pathways:
Glycolysis via Dihydroxyacetone phosphate

Proteins:
Glycerol-3-phosphate dehydrogenase [NAD(+)], cytoplasmic (GPD1, Q5EA88); Dihydroxyacetone phosphate acyltransferase (GNPAT, A4IF87); Lipin 1 (LPIN1, E1BPE8); Diacylglycerol O-acyltransferase 1 (DGAT1, Q8MK44); 1-acyl-sn-glycerol-3-phosphate acyltransferase alpha (AGPAT1, Q95JH2)

Metabolites:
Coenzyme A; DG(18:3(9Z,12Z,15Z)/18:4(6Z,9Z,12Z,15Z)/0:0); Dihydroxyacetone phosphate; Docosadienoyl-CoA; Glycerol 3-phosphate; Hydrogen Ion; LPA(18:3(9Z,12Z,15Z)/0:0); NAD; NADH; PA(18:3(9Z,12Z,15Z)/18:4(6Z,9Z,12Z,15Z)); Phosphate; Stearidonoyl-CoA; TG(18:3(9Z,12Z,15Z)/18:4(6Z,9Z,12Z,15Z)/22:2(13Z,16Z)); Water; alpha-Linolenoyl-CoA

References:
PMID 8944226

Pathway: De Novo Triacylglycerol Biosynthesis TG(18:3(9Z,12Z,15Z)/18:4(6Z,9Z,12Z,15Z)/22:2(13Z,16Z)) (SMP0075851, PW076867)